A KEGG organism pathway
Organism: Allobosea sp. NBC_00550 (Prokaryotes > Bacteria > Alphaproteobacteria > Allobosea)
Genes are placed on KEGG's reference pathway by orthology. The organism may not use every step.
Only part of this genome's gene assignments is listed here.

## Reactions
* Phosphonoacetaldehyde => Phosphonoacetate. Phosphonoacetaldehyde + NAD+ + H2O <=> Phosphonoacetate + NADH + H+ (R04251, EC 1.2.1.-). Catalysed by phosphonoacetaldehyde dehydrogenase: phnY (NWE53_23435).
* Phosphonoacetate => Acetate. Phosphonoacetate + H2O <=> Acetate + Orthophosphate (R00318, EC 3.11.1.2). Catalysed by phosphonoacetate hydrolase: phnA (NWE53_23430).
* Methylphosphonate => alpha-D-Ribose 1-methylphosphonate 5-triphosphate. ATP + Methylphosphonate <=> alpha-D-Ribose 1-methylphosphonate 5-triphosphate + Adenine (R10185, EC 2.7.8.37). Catalysed by alpha-D-ribose 1-methylphosphonate 5-triphosphate synthase subunit PhnL: phnL (NWE53_21565); alpha-D-ribose 1-methylphosphonate 5-triphosphate synthase subunit PhnH: phnH (NWE53_21585); alpha-D-ribose 1-methylphosphonate 5-triphosphate synthase subunit PhnG: phnG (NWE53_21590).

The pathway described above: Phosphonate and phosphinate metabolism - Allobosea sp. NBC_00550
KEGG pathway bow00440
Class: Metabolism > Metabolism of other amino acids
